One subsystem of glycolateaerobicNH4 (SBRG/MetPath), a genome-scale metabolic model of Escherichia coli str. K-12 substr. MG1655: 10 reactions and 39 genes.

reaction | equation | compartment | EC | gene rule | PMID
Acetate kinase | Acetate + ATP ⇌ Acetyl phosphate + ADP | cytosol | 2.7.2.1, 2.7.2.15 | tdcD [b3115] or ackA [b2296] or purT [b1849] | -
Phosphotransacetylase | Acetyl-CoA + Phosphate ⇌ Acetyl phosphate + Coenzyme A | cytosol | 2.3.1.8 | pta [b2297] or eutD [b2458] | -
Acetyl-CoA synthetase | Acetate + ATP + Coenzyme A → Acetyl-CoA + AMP + Diphosphate | cytosol | 6.2.1.1 | acs [b4069] | -
Acetaldehyde dehydrogenase (acetylating) | Acetaldehyde + Coenzyme A + Nicotinamide adenine dinucleotide ⇌ Acetyl-CoA + H+ + Nicotinamide adenine dinucleotide - reduced | cytosol | 1.2.1.10 | mhpF [b0351] or adhE [b1241] | -
Pyruvate synthase | Coenzyme A + 2 Flavodoxin semi oxidized + Pyruvate ⇌ Acetyl-CoA + CO2 + 2 Flavodoxin reduced + H+ | cytosol | - | (fldA [b0684] and ydbK [b1378]) or (fldB [b2895] and ydbK [b1378]) | -
Alcohol dehydrogenase (ethanol) | Ethanol + Nicotinamide adenine dinucleotide ⇌ Acetaldehyde + H+ + Nicotinamide adenine dinucleotide - reduced | cytosol | 1.1.1.1, 1.1.1.71 | adhP [b1478] or adhE [b1241] or frmA [b0356] | -
D-lactate dehydrogenase | D-Lactate + Nicotinamide adenine dinucleotide ⇌ H+ + Nicotinamide adenine dinucleotide - reduced + Pyruvate | cytosol | 1.1.1.28 | dld [b2133] or ldhA [b1380] | -
Pyruvate formate lyase | Coenzyme A + Pyruvate → Acetyl-CoA + Formate | cytosol | 2.3.1.54 | (pflA [b0902] and pflB [b0903]) or (pflA [b0902] and tdcE [b3114]) or (pflD [b3951] and pflC [b3952]) or ((pflA [b0902] and pflB [b0903]) and grcA [b2579]) | -
Formate-hydrogen lyase | Formate + H+ → CO2 + H2 | cytosol | - | (fdhF [b4079] and (hyfA [b2481] and hyfB [b2482] and hyfC [b2483] and hyfD [b2484] and hyfE [b2485] and hyfF [b2486] and hyfG [b2487] and hyfH [b2488] and hyfI [b2489] and hyfJ [b2490])) or (fdhF [b4079] and (hycG [b2719] and hycF [b2720] and hycE [b2721] and hycD [b2722] and hycC [b2723] and hycB [b2724])) | - Closed in the default model.
Oxaloacetate decarboxylase | H+ + Oxaloacetate → CO2 + Pyruvate | cytosol | 1.1.1.38, 1.1.1.40, 4.1.1.3 | eda [b1850] | -

Genes: mhpF, adhE, tdcD, ackA, purT, acs, adhP, frmA, fdhF, hyfA, hyfB, hyfC, hyfD, hyfE, hyfF, hyfG, hyfH, hyfI, hyfJ, hycG, hycF, hycE, hycD, hycC, hycB, dld, ldhA, eda, pflA, pflB, tdcE, pflD, pflC, grcA, fldA, ydbK, fldB, pta, eutD

Subsystem: Pyruvate Metabolism